A KEGG organism pathway
Organism: Staphylococcus aureus subsp. aureus TW20 (MRSA) (Prokaryotes > Bacteria > Bacilli > Staphylococcus)
Genes are placed on KEGG's reference pathway by orthology. The organism may not use every step.

Genes:
  tarO (SATW20_08220): putative glycosyl transferase [K02851; EC 2.7.8.33, 2.7.8.35]
  icaA (SATW20_28040): glucosaminyltransferase [K11936; EC 2.4.1.-]
  icaD (SATW20_28050): intercellular adhesion protein D [K21461]
  cysE (SATW20_05980): serine acetyltransferase [K00640; EC 2.3.1.30]

The pathway described above: Exopolysaccharide biosynthesis - Staphylococcus aureus subsp. aureus TW20 (MRSA)
KEGG pathway suw00543
Class: Metabolism > Glycan biosynthesis and metabolism
